Histidine metabolism - Serratia fonticola DSM 4576
KEGG pathway sfw00340
Organism: Serratia fonticola DSM 4576 (Prokaryotes > Bacteria > Enterobacteria > Serratia)
Derived from the reference map by orthology, which does not show that the pathway is active here.
Class: Metabolism > Amino acid metabolism

Histidine biosynthesis, PRPP => histidine (module M00026, complete in this genome):
1) 5-Phospho-alpha-D-ribose 1-diphosphate <=> 1-(5-Phospho-D-ribosyl)-ATP. 1-(5-Phospho-D-ribosyl)-ATP + Diphosphate <=> ATP + 5-Phospho-alpha-D-ribose 1-diphosphate (R01071, EC 2.4.2.17). Catalysed by ATP phosphoribosyltransferase: hisG (WN53_17370).
2) 1-(5-Phospho-D-ribosyl)-ATP => Phosphoribosyl-AMP. 1-(5-Phospho-D-ribosyl)-ATP + H2O <=> Phosphoribosyl-AMP + Diphosphate (R04035, EC 3.6.1.31). Catalysed by phosphoribosyl-AMP cyclohydrolase / phosphoribosyl-ATP pyrophosphohydrolase: WN53_17335.
3) Phosphoribosyl-AMP => 5-(5-Phospho-D-ribosylaminoformimino)-1-(5-phosphoribosyl)-imidazole-4-carboxamide. Phosphoribosyl-AMP + H2O <=> 5-(5-Phospho-D-ribosylaminoformimino)-1-(5-phosphoribosyl)-imidazole-4-carboxamide (R04037, EC 3.5.4.19). Catalysed by phosphoribosyl-AMP cyclohydrolase / phosphoribosyl-ATP pyrophosphohydrolase: WN53_17335.
4) 5-(5-Phospho-D-ribosylaminoformimino)-1-(5-phosphoribosyl)-imidazole-4-carboxamide <=> N-(5'-Phospho-D-1'-ribulosylformimino)-5-amino-1-(5''-phospho-D-ribosyl)-4-imidazolecarboxamide (R04640, EC 5.3.1.16). Catalysed by phosphoribosylformimino-5-aminoimidazole carboxamide ribotide isomerase: WN53_17345.
5) N-(5'-Phospho-D-1'-ribulosylformimino)-5-amino-1-(5''-phospho-D-ribosyl)-4-imidazolecarboxamide => D-erythro-1-(Imidazol-4-yl)glycerol 3-phosphate. N-(5'-Phospho-D-1'-ribulosylformimino)-5-amino-1-(5''-phospho-D-ribosyl)-4-imidazolecarboxamide + L-Glutamine <=> D-erythro-1-(Imidazol-4-yl)glycerol 3-phosphate + 1-(5'-Phosphoribosyl)-5-amino-4-imidazolecarboxamide + L-Glutamate (R04558, EC 4.3.2.10). Catalysed by imidazole glycerol-phosphate synthase subunit HisF: WN53_17340; imidazole glycerol-phosphate synthase subunit HisH: hisH (WN53_17350).
6) D-erythro-1-(Imidazol-4-yl)glycerol 3-phosphate => 3-(Imidazol-4-yl)-2-oxopropyl phosphate. D-erythro-1-(Imidazol-4-yl)glycerol 3-phosphate <=> 3-(Imidazol-4-yl)-2-oxopropyl phosphate + H2O (R03457, EC 4.2.1.19). Catalysed by imidazoleglycerol-phosphate dehydratase / histidinol-phosphatase: WN53_17355.
7) 3-(Imidazol-4-yl)-2-oxopropyl phosphate <=> L-Histidinol phosphate. L-Histidinol phosphate + 2-Oxoglutarate <=> 3-(Imidazol-4-yl)-2-oxopropyl phosphate + L-Glutamate (R03243, EC 2.6.1.9). Catalysed by histidinol-phosphate aminotransferase: WN53_17360.
8) L-Histidinol phosphate => L-Histidinol. L-Histidinol phosphate + H2O <=> L-Histidinol + Orthophosphate (R03013, EC 3.1.3.15). Catalysed by imidazoleglycerol-phosphate dehydratase / histidinol-phosphatase: WN53_17355.
9) L-Histidinol => L-Histidinal. L-Histidinol + NAD+ <=> L-Histidinal + NADH + H+ (R03012, EC 1.1.1.23). Catalysed by histidinol dehydrogenase: hisD (WN53_17365).
10) L-Histidinal => L-Histidine. L-Histidinal + H2O + NAD+ <=> L-Histidine + NADH + H+ (R01163, EC 1.1.1.23). Catalysed by histidinol dehydrogenase: hisD.

Histidine degradation, histidine => N-formiminoglutamate => glutamate (module M00045, complete in this genome):
1) L-Histidine => Urocanate. L-Histidine <=> Urocanate + Ammonia (R01168, EC 4.3.1.3). Catalysed by histidine ammonia-lyase: WN53_12580.
2) Urocanate => 4-Imidazolone-5-propanoate. 4-Imidazolone-5-propanoate <=> Urocanate + H2O (R02914, EC 4.2.1.49). Catalysed by urocanate hydratase: WN53_12585.
3) 4-Imidazolone-5-propanoate => N-Formimino-L-glutamate. 4-Imidazolone-5-propanoate + H2O <=> N-Formimino-L-glutamate (R02288, EC 3.5.2.7). Catalysed by imidazolonepropionase: WN53_19660.
4) N-Formimino-L-glutamate => N-Formyl-L-glutamate. N-Formimino-L-glutamate + H2O <=> N-Formyl-L-glutamate + Ammonia (R02286, EC 3.5.3.13). Catalysed by formimidoylglutamate deiminase: WN53_19670.
5) N-Formyl-L-glutamate => L-Glutamate. N-Formyl-L-glutamate + H2O <=> Formate + L-Glutamate (R00525, EC 3.5.1.68). Catalysed by N-formylglutamate deformylase: WN53_19655.

Modules complete in this genome:
- Histidine biosynthesis, PRPP => histidine (M00026)
- Histidine degradation, histidine => N-formiminoglutamate => glutamate (M00045)
